One subsystem of PC (cumbof/muODE), a genome-scale metabolic model of an organism or community that the file does not name: 6 reactions and 4 genes.

reaction | equation | compartment | EC | gene rule | PMID
acetyl-CoA:L-serine O-acetyltransferase | Acetyl-CoA + L-Serine -> CoA + O-Acetyl-L-serine | cytosol | 2.3.1.30 | CP102288_1_267 | -
O3-acetyl-L-serine:hydrogen-sulfide 2-amino-2-carboxyethyltransferase | O-Acetyl-L-serine + H2S -> Acetate + L-Cysteine | cytosol | 2.5.1.47 | CP102288_1_1950 | -
O3-Acetyl-L-serine acetate-lyase (adding hydrogen sulfide) | O-Acetyl-L-serine + H2S2O3 <-> H+ + Acetate + S-sulfocysteine | cytosol | 2.5.1.47 | CP102288_1_1950 | -
cysteine synthase (Selenide) | O-Acetyl-L-serine + Selenide <-> H+ + Acetate + L-Selenocysteine | cytosol | 2.5.1.47 | CP102288_1_1950 | -
O3-Acetyl-L-serine acetate-lyase (adding hydrogen sulfide) | O-Acetyl-L-serine + Selenide -> H+ + Acetate + Selenocysteine | cytosol | 2.5.1.47 | CP102288_1_1950 | -
O3-acetyl-L-serine:thiosulfate 2-amino-2-carboxyethyltransferase (reducing, L-cysteine-forming) | O-Acetyl-L-serine + H2S2O3 + trdrd -> H+ + Acetate + L-Cysteine + trdox + Sulfite | cytosol | 2.5.1.49 | CP102288_1_1949 or CP102288_1_1950 or CP102288_1_483 | -

Subsystem: L-cysteine biosynthesis I